PlantCoreMetabolism v1.3.0 (ljs1002/Cannell-et-al-Marchantia-carbon-conversion-efficiency): tRNA charging pathway
Organism: an organism or community that the file does not name
20 reactions.

- 0.35 aATP + LEU_tRNAs + L-Leucine + 0.65 ATP + H+ => Charged LEU tRNAs + AMP + 0.65 PPi + 0.35 aPPI in the cytoplasm. LEUCINE--TRNA-LIGASE-RXN:Leucine--tRNA ligase (EC 6.1.1.4), no gene assigned.
- 0.65 ATP + H+ + 0.35 aATP + L-ASPARTATE + ASP_tRNAs => 0.65 PPi + 0.35 aPPI + AMP + Charged ASP tRNAs in the cytoplasm. ASPARTATE--TRNA-LIGASE-RXN:Aspartate--tRNA ligase (EC 6.1.1.12), no gene assigned.
- H+ + L-Glutamine + 0.65 ATP + 0.35 aATP + GLN_tRNAs => 0.35 aPPI + 0.65 PPi + AMP + Charged GLN tRNAs in the cytoplasm. GLUTAMINE--TRNA-LIGASE-RXN:Glutamine--tRNA ligase (EC 6.1.1.18), no gene assigned.
- 0.65 ATP + 0.35 aATP + H+ + L-Glutamate + GLT_tRNAs => AMP + 0.65 PPi + 0.35 aPPI + Charged GLT tRNAs in the cytoplasm. GLURS-RXN:Glutamate--tRNA ligase (EC 6.1.1.17), no gene assigned.
- L-Tryptophan + 0.65 ATP + Charged TRP tRNAs + 0.35 aATP => 0.65 PPi + AMP + Charged TRP tRNAs + 0.35 aPPI in the cytoplasm. TRYTOPHAN--TRNA-LIGASE-RXN:Tryptophan--tRNA ligase (EC 6.1.1.4), no gene assigned.
- SER_tRNAs + L-Serine + H+ + 0.65 ATP + 0.35 aATP => AMP + 0.65 PPi + 0.35 aPPI + Charged SER tRNAs in the cytoplasm. SERINE--TRNA-LIGASE-RXN:Serine--tRNA ligase (EC 6.1.1.11), no gene assigned.
- H+ + HIS_tRNAs + 0.35 aATP + L-Histidine + 0.65 ATP => 0.35 aPPI + Charged HIS tRNAs + 0.65 PPi + AMP in the cytoplasm. HISTIDINE--TRNA-LIGASE-RXN:Histidine--tRNA ligase (EC 6.1.1.21), no gene assigned.
- H+ + 0.65 ATP + THR_tRNAs + 0.35 aATP + L-Threonine => 0.35 aPPI + 0.65 PPi + AMP + Charged THR tRNAs in the cytoplasm. THREONINE--TRNA-LIGASE-RXN:Threonine--tRNA ligase (EC 6.1.1.3), no gene assigned.
- 0.35 aATP + L-Cysteine + 0.65 ATP + Charged CYS tRNAs => 0.65 PPi + Charged CYS tRNAs + AMP + 0.35 aPPI in the cytoplasm. CYSTEINE--TRNA-LIGASE-RXN:Cysteine--tRNA ligase (EC 6.1.1.4), no gene assigned.
- H+ + L-Lysine + 0.65 ATP + 0.35 aATP + LYS_tRNAs => 0.65 PPi + AMP + 0.35 aPPI + Charged LYS tRNAs in the cytoplasm. LYSINE--TRNA-LIGASE-RXN:Lysine--tRNA ligase (EC 6.1.1.6), no gene assigned.
- 0.65 ATP + H+ + L-Isoleucine + ILE_tRNAs + 0.35 aATP => AMP + Charged ILE tRNAs + 0.65 PPi + 0.35 aPPI in the cytoplasm. ISOLEUCINE--TRNA-LIGASE-RXN:Isoleucine--tRNA ligase (EC 6.1.1.5), no gene assigned.
- GLY_tRNAs + H+ + 0.65 ATP + 0.35 aATP + Glycine => AMP + 0.35 aPPI + 0.65 PPi + Charged GLY tRNAs in the cytoplasm. GLYCINE--TRNA-LIGASE-RXN:Glycine--tRNA ligase (EC 6.1.1.14), no gene assigned.
- 0.65 ATP + L-ALPHA-ALANINE + 0.35 aATP + H+ + ALA_tRNAs => 0.35 aPPI + Charged ALA tRNAs + AMP + 0.65 PPi in the cytoplasm. ALANINE--TRNA-LIGASE-RXN:Alanine--tRNA ligase (EC 6.1.1.7), no gene assigned.
- 0.35 aATP + PHE_tRNAs + 0.65 ATP + L-Phenylalanine => AMP + 0.35 aPPI + Charged PHE tRNAs + 0.65 PPi in the cytoplasm. PHENYLALANINE--TRNA-LIGASE-RXN:Phenylalanine--tRNA ligase (EC 6.1.1.20), no gene assigned.
- H+ + L-Tyrosine + 0.65 ATP + TYR_tRNAs + 0.35 aATP => 0.65 PPi + 0.35 aPPI + Charged TYR tRNAs + AMP in the cytoplasm. TYROSINE--TRNA-LIGASE-RXN:Tyrosine--tRNA ligase (EC 6.1.1.1), no gene assigned.
- 0.65 ATP + L-Valine + 0.35 aATP + VAL_tRNAs + H+ => 0.35 aPPI + AMP + 0.65 PPi + Charged VAL tRNAs in the cytoplasm. VALINE--TRNA-LIGASE-RXN:Valine--tRNA ligase (EC 6.1.1.9), no gene assigned.
- 0.65 ATP + MET_tRNAs + 0.35 aATP + L-Methionine + H+ => 0.35 aPPI + AMP + Charged MET tRNAs + 0.65 PPi in the cytoplasm. METHIONINE--TRNA-LIGASE-RXN:Methionine--tRNA ligase (EC 6.1.1.10), no gene assigned.
- Charged PRO tRNAs + L-Proline + 0.35 aATP + 0.65 ATP => 0.35 aPPI + H+ + AMP + 0.65 PPi + Charged PRO tRNAs in the cytoplasm. PROLINE--TRNA-LIGASE-RXN:Proline--tRNA ligase (EC 6.1.1.4), no gene assigned.
- 0.35 aATP + ASN_tRNAs + 0.65 ATP + H+ + L-Asparagine => 0.35 aPPI + AMP + Charged ASN tRNAs + 0.65 PPi in the cytoplasm. ASPARAGINE--TRNA-LIGASE-RXN:Asparagine--tRNA ligase (EC 6.1.1.22), no gene assigned.
- H+ + ARG_tRNAs + L-Arginine + 0.35 aATP + 0.65 ATP => AMP + 0.35 aPPI + 0.65 PPi + Charged ARG tRNAs in the cytoplasm. ARGININE--TRNA-LIGASE-RXN:Arginine--tRNA ligase (EC 6.1.1.19), no gene assigned.